Model Exported from COBRA Toolbox (hongzhonglu/yeast_GEM_multi_omics_analysis): Porphyrin and chlorophyll metabolism
Organism: Saccharomyces cerevisiae S288C
11 reactions and 19 genes.

reaction | equation | compartment | EC | gene rule | PMID
r_0081: 5-aminolevulinate synthase | H+ + L-glycine + succinyl-CoA -> 5-aminolevulinate + CO2 + CoA | cytoplasm | - | HEM1 [YDR232W] | -
r_0935: porphobilinogen synthase | 2 5-aminolevulinate -> H+ + 2 H2O + porphobilinogen | cytoplasm | - | HEM2 [YGL040C] | -
r_0557: hydroxymethylbilane synthase | H2O + 4 porphobilinogen -> 4 ammonium + preuroporphyrinogen | cytoplasm | - | HEM3 [YDL205C] | -
r_1083: uroporphyrinogen-III synthase | preuroporphyrinogen -> H2O + uroporphyrinogen III | cytoplasm | - | HEM4 [YOR278W] | -
r_1081: uroporphyrinogen decarboxylase (uroporphyrinogen III) | 4 H+ + uroporphyrinogen III -> 4 CO2 + coproporphyrinogen III | cytoplasm | - | HEM12 [YDR047W] | -
r_0304: coproporphyrinogen oxidase (O2 required) | coproporphyrinogen III + 2 H+ + oxygen -> 2 CO2 + 2 H2O + protoporphyrinogen | cytoplasm | - | HEM13 [YDR044W] | -
r_0942: protoporphyrinogen oxidase | 3 oxygen + 2 protoporphyrinogen -> 6 H2O + 2 protoporphyrin | cytoplasm | - | HEM14 [YER014W] | -
r_0436: ferrochelatase | iron(2+) + protoporphyrin -> ferroheme b + 2 H+ | cytoplasm | - | HEM15 [YOR176W] | -
r_0531: Heme O synthase | farnesyl diphosphate + ferroheme b + H2O -> diphosphate + heme o | cytoplasm | - | COX10 [YPL172C] | -
r_0530: heme O monooxygenase | heme o + NADH + oxygen -> H2O + heme a + NAD | cytoplasm | - | COX15 [YER141W] or (ARH1 [YDR376W] and YAH1 [YPL252C]) | -
r_4275: Fe(II):NADP+ oxidoreductase | NADPH + 2 iron(3+) <-> H+ + 2 iron(2+) + NADP(+) | cytoplasm | - | FRE8 [YLR047C] or FRE2 [YKL220C] or FRE1 [YLR214W] or FRE4 [YNR060W] or FRE7 [YOL152W] or FRE3 [YOR381W] or FRE5 [YOR384W] | -